Path2Models BMID000000140307: Zeatin biosynthesis
Organism: Streptococcus pneumoniae (strain ATCC BAA-255 / R6)
1 reaction and 1 gene.
The model assigns no subsystems; reactions are grouped by the KEGG pathway of their KEGG reaction, so a group may be only a fragment of its pathway. Arrows are two-way because the pipeline did not curate directions.

- Dimethylallyl diphosphate + polynucleotide <=> diphosphate(3-) + tRNA containing 6-isopentenyladenosine in the intracellular. delta2-isopentenyl-diphosphate:tRNA isopentenyltransferase (EC 2.5.1.75, 2.5.1.8), encoded by spr0588. KEGG R01122.